One subsystem of Path2Models BMID000000142586, a genome-scale metabolic model of Brucella melitensis (strain M28): 44 reactions and 41 genes.
The model assigns no subsystems; reactions are grouped by the KEGG pathway of their KEGG reaction, so a group may be only a fragment of its pathway. Arrows are two-way because the pipeline did not curate directions.

1. ATP:UMP phosphotransferase, EC 2.7.4.14, 2.7.4.22, 2.7.4.25, 2.7.4.4
   UDP + ADP <=> ATP + UMP(2-)  (intracellular)
   Genes: BM28_A1167 or BM28_A0027

2. UMP:diphosphate phospho-alpha-D-ribosyltransferase, EC 2.4.2.9
   uracil + 5-phosphoribosyl diphosphate <=> diphosphate(3-) + UMP(2-)  (intracellular)
   Genes: BM28_B1045

3. Orotidine-5'-phosphate:diphosphate phospho-alpha-D-ribosyl-transferase, EC 2.4.2.10
   orotate + 5-phosphoribosyl diphosphate <=> diphosphate(3-) + orotidine 5'-phosphate(3-)  (intracellular)
   Genes: BM28_A0664

4. orotidine-5'-phosphate carboxy-lyase (UMP-forming), EC 4.1.1.23
   H(+) + orotidine 5'-phosphate(3-) <=> CO(2) + UMP(2-)  (intracellular)
   Genes: BM28_A2117

5. Uridine 5'-monophosphate phosphohydrolase, EC 3.1.3.1, 3.1.3.2, 3.1.3.25, 3.1.3.31, 3.1.3.5, 3.1.4.16
   H2O + UMP(2-) <=> uridine + phosphate  (intracellular)
   Genes: BM28_A0893

6. UDP-glucose glucophosphohydrolase, EC 3.6.1.45, 3.6.1.8, 3.6.1.9
   H2O + UDP-D-glucose(2-) <=> 2 H(+) + UMP(2-) + alpha-D-glucose 1-phosphate(2-)  (intracellular)
   Genes: BM28_A1077

7. Uridine triphosphate pyrophosphohydrolase, EC 3.1.3.31, 3.1.4.1, 3.6.1.19, 3.6.1.23, 3.6.1.8, 3.6.1.9
   H(+) + diphosphate(3-) + UMP(2-) <=> UTP (3-) + H2O  (intracellular)
   Genes: BM28_A1077 or BM28_A0187

8. UTP:RNA uridylyltransferase, EC 2.7.7.48, 2.7.7.52, 2.7.7.6
   diphosphate(3-) + A 3'-phosphopolynucleotide <=> UTP (3-) + A 3'-phosphopolynucleotide  (intracellular)
   Genes: BM28_A0662 or BM28_A1219 or BM28_A1253 or BM28_A1254

9. polyribonucleotide:phosphate uridylyltransferase, EC 2.7.7.8
   UDP + A 3'-phosphopolynucleotide <=> A 3'-phosphopolynucleotide + phosphate  (intracellular)
   Genes: BM28_A2156

10. CTP:RNA cytidylyltransferase (DNA-directed), EC 2.7.7.48, 2.7.7.6
   A 3'-phosphopolynucleotide + CTP(3-) <=> diphosphate(3-) + A 3'-phosphopolynucleotide  (intracellular)
   Genes: BM28_A0662 or BM28_A1219 or BM28_A1253 or BM28_A1254

11. polyribonucleotide:phosphate cytidylyltransferase, EC 2.7.7.8
   CDP + A 3'-phosphopolynucleotide <=> A 3'-phosphopolynucleotide + phosphate  (intracellular)
   Genes: BM28_A2156

12. Deoxycytidine triphosphate:DNA deoxynucleotidyltransferase (DNA-directed), EC 2.7.7.7
   diphosphate(3-) + DNA <=> dCTP(3-) + DNA  (intracellular)
   Genes: BM28_A0002 or BM28_A0035 or BM28_A0131 or BM28_A0698 or BM28_A0836 or BM28_A1003 or BM28_A2041 or BM28_A2057 or BM28_B0596 or BM28_B0984

13. ATP:dCDP phosphotransferase, EC 2.7.4.6
   H(+) + ATP + dCDP <=> dCTP(3-) + ADP  (intracellular)
   Genes: BM28_A0702

14. dCTP aminohydrolase, EC 3.5.4.13, 3.5.4.14
   H(+) + H2O + dCTP(3-) <=> NH4(+) + dUTP(3-)  (intracellular)
   Genes: BM28_A0337

15. dUTP nucleotidohydrolase, EC 3.6.1.19, 3.6.1.23
   H2O + dUTP(3-) <=> H(+) + diphosphate(3-) + dUMP  (intracellular)
   Genes: BM28_A1676 or BM28_A0187

16. ATP:dUMP phosphotransferase, EC 2.7.4.14, 2.7.4.22, 2.7.4.25, 2.7.4.4, 2.7.4.9, 2.7.4.-
   dUDP + ADP <=> dUMP + ATP  (intracellular)
   Genes: BM28_A1002

17. 5,10-Methylenetetrahydrofolate:dUMP C-methyltransferase, EC 2.1.1.45
   (6R)-5,10-methylenetetrahydrofolate + dUMP <=> dTMP + dihydrofolate(2-)  (intracellular)
   Genes: BM28_A1411

18. ATP:dTMP phosphotransferase, EC 2.7.4.12, 2.7.4.9
   dTDP + ADP <=> dTMP + ATP  (intracellular)
   Genes: BM28_A1002

19. Thymidylate 5'-phosphohydrolase, EC 3.1.3.35, 3.1.3.5
   H2O + dTMP <=> thymidine + phosphate  (intracellular)
   Genes: BM28_A0893

20. deoxythymidine triphosphate:DNA deoxynucleotidyltransferase (DNA-directed), EC 2.7.7.7
   diphosphate(3-) + DNA <=> dTTP(3-) + DNA  (intracellular)
   Genes: BM28_A0002 or BM28_A0035 or BM28_A0131 or BM28_A0698 or BM28_A0836 or BM28_A1003 or BM28_A2041 or BM28_A2057 or BM28_B0596 or BM28_B0984

21. ATP:dTDP phosphotransferase, EC 2.7.4.6
   H(+) + dTDP + ATP <=> dTTP(3-) + ADP  (intracellular)
   Genes: BM28_A0702

22. CTP diphosphohydrolase (diphosphate-forming), EC 3.6.1.-, 3.6.1.19, 3.6.1.8
   H2O + CTP(3-) <=> H(+) + diphosphate(3-) + CMP  (intracellular)
   Genes: BM28_A1077

23. ATP:dUDP phosphotransferase, EC 2.7.4.6
   H(+) + ATP + dUDP <=> dUTP(3-) + ADP  (intracellular)
   Genes: BM28_A0702

24. CTP aminohydrolase, EC 3.5.4.13
   H(+) + H2O + CTP(3-) <=> UTP (3-) + NH4(+)  (intracellular)
   Genes: BM28_A0337

25. UTP:ammonia ligase (ADP-forming), EC 6.3.4.2
   2 H(+) + CTP(3-) + ADP + phosphate <=> UTP (3-) + NH4(+) + ATP  (intracellular)
   Genes: BM28_A1142

26. ATP:UDP phosphotransferase, EC 2.7.4.6
   H(+) + UDP + ATP <=> UTP (3-) + ADP  (intracellular)
   Genes: BM28_A0702

27. UTP:L-glutamine amido-ligase (ADP-forming), EC 6.3.4.2
   2 H(+) + CTP(3-) + ADP + L-glutamate + phosphate <=> UTP (3-) + H2O + ATP + L-glutamine zwitterion  (intracellular)
   Genes: BM28_A1142

28. hydrogen-carbonate:L-glutamine amido-ligase (ADP-forming, carbamate-phosphorylating), EC 6.3.5.5
   H2O + 2 ATP + L-glutamine zwitterion + bicarbonate <=> 2 H(+) + carbamoyl phosphate(2-) + 2 ADP + L-glutamate + phosphate  (intracellular)
   Genes: BM28_A1493 or BM28_A1498

29. carbamoyl-phosphate:L-aspartate carbamoyltransferase, EC 2.1.3.2
   H(+) + N-carbamoyl-L-aspartate(2-) + phosphate <=> carbamoyl phosphate(2-) + L-aspartate(1-)  (intracellular)
   Genes: BM28_B0572

30. (S)-dihydroorotate:fumarate oxidoreductase, EC 1.3.98.1
   orotate + succinate(2-) <=> (S)-dihydroorotate + fumarate(2-)  (intracellular)
   Genes: BM28_A0342

31. (S)-dihydroorotate amidohydrolase, EC 3.5.2.3
   H2O + (S)-dihydroorotate <=> H(+) + N-carbamoyl-L-aspartate(2-)  (intracellular)
   Genes: BM28_A0678 or BM28_B0573

32. (S)-dihydroorotate:quinone oxidoreductase, EC 1.3.5.2
   orotate + a quinol <=> a quinone + (S)-dihydroorotate  (intracellular)
   Genes: BM28_A0342

33. (S)-dihydroorotate:NAD+ oxidoreductase, EC 1.3.1.14, 1.3.3.2, 1.3.99.11
   H(+) + NADH(2-) + orotate <=> (S)-dihydroorotate + NAD(+)  (intracellular)
   Genes: BM28_A0342

34. 5,6-Dihydrouracil amidohydrolase, EC 3.5.2.2
   H2O + 5,6-dihydrouracil <=> H(+) + N-carbamoyl-beta-alaninate  (intracellular)
   Genes: BM28_A0308

35. ATP:CDP phosphotransferase, EC 2.7.4.3, 2.7.4.6
   H(+) + CDP + ATP <=> CTP(3-) + ADP  (intracellular)
   Genes: BM28_A0702

36. ATP:CMP phosphotransferase, EC 2.7.4.14, 2.7.4.25, 2.7.4.3
   CDP + ADP <=> ATP + CMP  (intracellular)
   Genes: BM28_A0027

37. Cytidine-5'-monophosphate phosphohydrolase, EC 3.1.3.1, 3.1.3.2, 3.1.3.5
   H2O + CMP <=> cytidine + phosphate  (intracellular)
   Genes: BM28_A0893

38. 5,6-Dihydrothymine amidohydrolase, EC 3.5.2.2
   H2O + 5,6-dihydrothymine <=> H(+) + 3-ureido-isobutyrate  (intracellular)
   Genes: BM28_A0308

39. 2'-Deoxyuridine 5'-diphosphate:oxidized-thioredoxin 2'-oxidoreductase, EC 1.17.4.1
   thioredoxin + UDP <=> thioredoxin disulfide + H2O + dUDP  (intracellular)
   Genes: BM28_A1053 or BM28_B0309 or BM28_B0310

40. NADPH:oxidized-thioredoxin oxidoreductase, EC 1.6.4.5, 1.8.1.9
   H(+) + thioredoxin disulfide + NADPH <=> thioredoxin + NADP(+)  (intracellular)
   Genes: BM28_A1037 or BM28_A1506

41. 2'-Deoxycytidine diphosphate:oxidized-thioredoxin 2'-oxidoreductase, EC 1.17.4.1
   thioredoxin + CDP <=> thioredoxin disulfide + H2O + dCDP  (intracellular)
   Genes: BM28_A1053 or BM28_B0309 or BM28_B0310

42. ATP:dCMP phosphotransferase, EC 2.7.4.14, 2.7.4.25, 2.7.4.-
   dCDP + ADP <=> dCMP(2-) + ATP  (intracellular)
   Genes: BM28_A0027

43. 2'-Deoxycytidine 5'-monophosphate phosphohydrolase, EC 3.1.3.-, 3.1.3.5
   H2O + dCMP(2-) <=> 2'-deoxycytidine + phosphate  (intracellular)
   Genes: BM28_A0893

44. dCDP nucleotidohydrolase, EC 3.6.1.12, 3.6.1.15, 3.6.1.19, 3.6.1.6, 3.6.1.9
   H2O + dCDP <=> H(+) + dCMP(2-) + phosphate  (intracellular)
   Genes: BM28_A0027

Subsystem: Pyrimidine metabolism